Organism: Homo sapiens
Category: Metabolite Pathway / Metabolic

Description:
A triglyceride (TG, triacylglycerol, TAG, or triacylglyceride) is an ester derived from glycerol and three fatty acids. Triglycerides are the main constituents of body fat in humans and other animals, as well as vegetable fat. They are also present in the blood to enable the bidirectional transference of adipose fat and blood glucose from the liver, and are a major component of human skin oils. (Wikipedia) De novo biosynthesis of triglycerides is also known as the phosphatidic acid pathway, and it is mainly associated with the liver and adipose tissue. All membrane-localized enzymes are coloured dark green in the image. First, dihydroxyacetone phosphate (or glycerone phosphate) from glycolysis is used by the cytosolic enzyme glycerol-3-phosphate dehydrogenase [NAD(+)] to synthesize sn-glycerol 3-phosphate. Second, the mitochondrial outer membrane enzyme glycerol-3-phosphate acyltransferase esterifies an acyl-group to the sn-1 position of sn-glycerol 3-phosphate to form 1-acyl-sn-glycerol 3-phosphate (lysophosphatidic acid or LPA). The next three steps are localized to the endoplasmic reticulum membrane. The enzyme 1-acyl-sn-glycerol-3-phosphate acyltransferase converts LPA into phosphatidic acid (1,2-diacyl-sn-glycerol 3-phosphate) by esterifying an acyl-group to the sn-2 position of the glycerol backbone. Next, magnesium-dependent phosphatidate phosphatase catalyzes the conversion of phosphatidic acid into diacylglycerol. Last, the enzyme diacylglycerol O-acyltransferase synthesizes triacylglycerol from diacylglycerol and a fatty acyl-CoA.

Reactions:
1. NADH + Dihydroxyacetone phosphate + Hydrogen Ion => NAD + Glycerol 3-phosphate; catalyst: Glycerol-3-phosphate dehydrogenase [NAD(+)], cytoplasmic (GPD1)
2. Anteisopentacosanoyl-CoA + Glycerol 3-phosphate => Coenzyme A + LPA(a-25:0/0:0); catalyst: Glycerol-3-phosphate acyltransferase 1, mitochondrial (GPAM)
3. LPA(a-25:0/0:0) + Heneicosanoyl-CoA => Coenzyme A + PA(a-25:0/21:0); catalyst: 1-acyl-sn-glycerol-3-phosphate acyltransferase alpha (AGPAT1)
4. Water + PA(a-25:0/21:0) => DG(a-25:0/21:0/0:0) + Phosphate; catalyst: Phosphatidate phosphatase LPIN1 (LPIN1)
5. DG(a-25:0/21:0/0:0) + Isoheptadecanoyl-CoA => Coenzyme A + TG(a-25:0/21:0/i-17:0); catalyst: Diacylglycerol O-acyltransferase 1 (DGAT1)

Linked pathways:
Glycolysis via Dihydroxyacetone phosphate

Proteins:
Glycerol-3-phosphate acyltransferase 1, mitochondrial (GPAM, Q9HCL2); Glycerol-3-phosphate dehydrogenase [NAD(+)], cytoplasmic (GPD1, P21695); 1-acyl-sn-glycerol-3-phosphate acyltransferase alpha (AGPAT1, Q99943); Diacylglycerol O-acyltransferase 1 (DGAT1, O75907); Phosphatidate phosphatase LPIN1 (LPIN1, Q14693)

Metabolites:
Anteisopentacosanoyl-CoA; Coenzyme A; DG(a-25:0/21:0/0:0); Dihydroxyacetone phosphate; Glycerol 3-phosphate; Heneicosanoyl-CoA; Hydrogen Ion; Isoheptadecanoyl-CoA; LPA(a-25:0/0:0); NAD; NADH; PA(a-25:0/21:0); Phosphate; TG(a-25:0/21:0/i-17:0); Water

References:
PMID 18238778, PMID 21873652, PMID 16214399, PMID 8944226, PMID 24549054, PMID 7772607, PMID 14702039, PMID 17974005

Pathway: De Novo Triacylglycerol Biosynthesis TG(a-25:0/21:0/i-17:0) (SMP0039047, PW039951)